Methane metabolism in an organism or community that the file does not name
Subsystem of nvulgaris (SophiaSantos/DesignOptimizationMicrobialCommunities), a genome-scale metabolic model of an organism or community that the file does not name. It holds 4 reactions.
The model file names no subsystems; reactions are grouped by the subsystem or pathway that their identifiers have in BiGG, VMH, KEGG or MetaCyc, so a group may be only a fragment of its pathway.

1. Formate+NADP+<=>CO2+NADPH+H+
   nadp NADP+ + for Formate <=> nadph NADPH + co2 CO2 + h H+  (CYTOPLASMIC)

2. D-Fructose1,6-bisphosphate+H2O=>D-Fructose6-phosphate+Orthophosphate
   fdp_D-Fructose 1,6-bisphosphate_C6H14O12P2 + H2O => pi Orthophosphate + C00085_D-Fructose 6-phosphate_C6H13O9P  (CYTOPLASMIC)

3. ATP+D-Fructose6-phosphate=>ADP+D-Fructose1,6-bisphosphate
   atp ATP + C00085_D-Fructose 6-phosphate_C6H13O9P => adp ADP + fdp_D-Fructose 1,6-bisphosphate_C6H14O12P2  (CYTOPLASMIC)

4. D-Fructose1,6-bisphosphate<=>Glyceronephosphate+D-Glyceraldehyde3-phosphate
   fdp_D-Fructose 1,6-bisphosphate_C6H14O12P2 <=> g3p_D-Glyceraldehyde 3-phosphate_C3H7O6P + dhap_Glycerone phosphate_C3H7O6P  (CYTOPLASMIC)